One subsystem of 1747.94 (emmamglass/PATHGENN), a genome-scale metabolic model of Cutibacterium acnes: 3 reactions and 8 genes.
The model file names no subsystems; reactions are grouped by the subsystem or pathway that their identifiers have in BiGG, VMH, KEGG or MetaCyc, so a group may be only a fragment of its pathway.
The model names genes by KEGG entries, such as rrs:RoseRS_2559. These are probably homologs, not this organism's own genes.

reaction | equation | compartment | EC | gene rule | PMID
ALAR | L-Alanine ⇌ D-Alanine | cytosol | 5.1.1.1 | rrs:RoseRS_2559 or pad:TIIST44_04245 or thp:BG95_05855 | -
ALAALAr | 2 D-Alanine + ATP → ADP + Phosphate + H+ + Ala-Ala | cytosol | 6.3.2.4 | pak:HMPREF0675_5417 or pad:TIIST44_07740 or cacn:RN83_00330 | -
D-Alanine:poly(ribitol phosphate) ligase (AMP-forming) | (Ribitol phosphate)n + ATP + D-Alanine ⇌ O-D-Alanyl-poly(ribitol phosphate) + PPi + AMP + H+ | cytosol | 6.1.1.13 | pad:TIIST44_08170 or tcu:Tcur_1885 | -

Genes: pak:HMPREF0675_5417, pad:TIIST44_07740, cacn:RN83_00330, rrs:RoseRS_2559, pad:TIIST44_04245, thp:BG95_05855, pad:TIIST44_08170, tcu:Tcur_1885

Subsystem: D-Alanine metabolism